Cardiolipin Biosynthesis CL(i-12:0/i-15:0/i-13:0/i-14:0) (SMP0052166, PW053074)

Organism: Homo sapiens
Category: Disease

Summary:
Cardiolipin (CL) is an important component of the inner mitochondrial membrane where it constitutes about 20% of the total lipid composition. It is essential for the optimal function of numerous enzymes that are involved in mitochondrial energy metabolism. (Wikipedia) Cardiolipin biosynthesis occurs mainly in the mitochondria, but there also exists an alternative synthesis route for CDP-diacylglycerol that takes place in the endoplasmic reticulum. This second route may supplement this pathway. All membrane-localized enzymes are coloured dark green in the image. First, dihydroxyacetone phosphate (or glycerone phosphate) from glycolysis is used by the cytosolic enzyme glycerol-3-phosphate dehydrogenase [NAD(+)] to synthesize sn-glycerol 3-phosphate. Second, the mitochondrial outer membrane enzyme glycerol-3-phosphate acyltransferase esterifies an acyl-group to the sn-1 position of sn-glycerol 3-phosphate to form 1-acyl-sn-glycerol 3-phosphate (lysophosphatidic acid or LPA). Third, the enzyme 1-acyl-sn-glycerol-3-phosphate acyltransferase converts LPA into phosphatidic acid (PA or 1,2-diacyl-sn-glycerol 3-phosphate) by esterifying an acyl-group to the sn-2 position of the glycerol backbone. PA is then transferred to the inner mitochondrial membrane to continue cardiolipin synthesis. Fourth, magnesium-dependent phosphatidate cytidylyltransferase catalyzes the conversion of PA into CDP-diacylglycerol. Fifth, CDP-diacylglycerol--glycerol-3-phosphate 3-phosphatidyltransferase synthesizes phosphatidylglycerophosphate (PGP). Sixth, phosphatidylglycerophosphatase and protein-tyrosine phosphatase dephosphorylates PGP to form phosphatidylglycerol (PG). Last, cardiolipin synthase catalyzes the synthesis of cardiolipin by transferring a phosphatidyl group from a second CDP-diacylglycerol to PG. It requires a divalent metal cation cofactor. Newly synthesized cardiolipins undergo remodeling, a process carried out by the enzyme tafazzin. A mutated tafazzin gene disrupts this post-synthetic remodeling and causes Barth syndrome (BTHS), an X-linked human disease (PMID: 16973164). BTHS patients seem to lack acyl specificity and consequently, many potential cardiolipin species can exist (PMID: 16226238).

Proteins:
Phosphatidate cytidylyltransferase 2 (CDS2, O95674); Cardiolipin synthase (CRLS1, Q9UJA2); CDP-diacylglycerol--glycerol-3-phosphate 3-phosphatidyltransferase, mitochondrial (PGS1, Q32NB8); Glycerol-3-phosphate acyltransferase 1, mitochondrial (GPAM, Q9HCL2); Glycerol-3-phosphate dehydrogenase [NAD(+)], cytoplasmic (GPD1, P21695); Phosphatidylglycerophosphatase and protein-tyrosine phosphatase 1 (PTPMT1, Q8WUK0); 1-acyl-sn-glycerol-3-phosphate acyltransferase epsilon (AGPAT5, Q9NUQ2)

Metabolites:
CDP-DG(i-12:0/i-15:0); CDP-DG(i-13:0/i-14:0); CL(i-12:0/i-15:0/i-13:0/i-14:0); Coenzyme A; Cytidine monophosphate; Cytidine triphosphate; Dihydroxyacetone phosphate; Glycerol 3-phosphate; Hydrogen Ion; Isododecanoyl-CoA; Isopentadecanoyl-CoA; LPA(i-12:0/0:0); NAD; NADH; PA(i-12:0/i-15:0); PG(i-12:0/i-15:0); PGP(i-12:0/i-15:0); Phosphate; Pyrophosphate; Water

Reactions and transport:
1. NADH + Dihydroxyacetone phosphate + Hydrogen Ion => NAD + Glycerol 3-phosphate; catalyst: Glycerol-3-phosphate dehydrogenase [NAD(+)], cytoplasmic (GPD1)
2. Isododecanoyl-CoA + Glycerol 3-phosphate => Coenzyme A + LPA(i-12:0/0:0); catalyst: Glycerol-3-phosphate acyltransferase 1, mitochondrial (GPAM)
3. LPA(i-12:0/0:0) + Isopentadecanoyl-CoA => Coenzyme A + PA(i-12:0/i-15:0); catalyst: 1-acyl-sn-glycerol-3-phosphate acyltransferase epsilon (AGPAT5)
4. Cytidine triphosphate + PA(i-12:0/i-15:0) => Pyrophosphate + CDP-DG(i-12:0/i-15:0); catalyst: Phosphatidate cytidylyltransferase 2 (CDS2); EC 2.7.7.41
5. Glycerol 3-phosphate + CDP-DG(i-12:0/i-15:0) => PGP(i-12:0/i-15:0) + Cytidine monophosphate; catalyst: CDP-diacylglycerol--glycerol-3-phosphate 3-phosphatidyltransferase, mitochondrial (PGS1); EC 2.7.8.5
6. PGP(i-12:0/i-15:0) + Water => PG(i-12:0/i-15:0) + Phosphate; catalyst: Phosphatidylglycerophosphatase and protein-tyrosine phosphatase 1 (PTPMT1)
7. CDP-DG(i-13:0/i-14:0) + PG(i-12:0/i-15:0) => Cytidine monophosphate + CL(i-12:0/i-15:0/i-13:0/i-14:0); catalyst: Cardiolipin synthase (CRLS1)

Linked pathways:
Glycolysis via Dihydroxyacetone phosphate

References:
PMID 16678169, PMID 21173190, PMID 22409430, PMID 18238778, PMID 16460752, PMID 24549054, PMID 7772607, PMID 14702039, PMID 17974005